Terpenoid backbone biosynthesis in Alistipes nov ERR2221392
Subsystem of AGORA2 Alistipes nov ERR2221392, a genome-scale metabolic model of Alistipes nov ERR2221392, version 2.01. It holds 13 reactions and 7 genes.

reaction | equation | compartment | EC | gene rule | PMID
DXPS: 1-deoxy-D-xylulose 5-phosphate synthase | Glyceraldehyde 3-phosphate + proton + Pyruvate => Carbon dioxide + 1-deoxy-D-xylulose 5-phosphate | cytosol | 4.1.3.37 | ERR2221392.contigs.RAST.CDS.428 | -
DXPRIr: 1-deoxy-D-xylulose reductoisomerase, reversible | 1-deoxy-D-xylulose 5-phosphate + proton + Nicotinamide adenine dinucleotide phosphate - reduced <=> 2-C-methyl-D-erythritol 4-phosphate + Nicotinamide adenine dinucleotide phosphate | cytosol | 1.1.1.267 | ERR2221392.contigs.RAST.CDS.876 | -
MEPCT: 2-C-methyl-D-erythritol 4-phosphate cytidylyltransferase | 2-C-methyl-D-erythritol 4-phosphate + CTP + proton => 4-(cytidine 5-diphospho)-2-C-methyl-D-erythritol + Diphosphate | cytosol | 2.7.7.60 | ERR2221392.contigs.RAST.CDS.2664 | -
CDPMEK: 4-(cytidine 5-diphospho)-2-C-methyl-D-erythritol kinase | 4-(cytidine 5-diphospho)-2-C-methyl-D-erythritol + ATP => 2-phospho-4-(cytidine 5-diphospho)-2-C-methyl-D-erythritol + ADP + proton | cytosol | 2.7.1.148 | ERR2221392.contigs.RAST.CDS.2682 | -
MECDPS: 2-C-methyl-D-erythritol 2,4-cyclodiphosphate synthase | 2-phospho-4-(cytidine 5-diphospho)-2-C-methyl-D-erythritol => 2-C-methyl-D-erythritol 2,4-cyclodiphosphate + CMP | cytosol | 4.6.1.12 | ERR2221392.contigs.RAST.CDS.1036 | -
MECDPDH2: 2C-methyl-D-erythritol 2,4 cyclodiphosphate dehydratase | 2-C-methyl-D-erythritol 2,4-cyclodiphosphate + Nicotinamide adenine dinucleotide - reduced => 1-hydroxy-2-methyl-2-(E)-butenyl 4-diphosphate + Water + Nicotinamide adenine dinucleotide | cytosol | 1.17.7.1 | ERR2221392.contigs.RAST.CDS.2542 | -
DMPPS: 1-hydroxy-2-methyl-2-(E)-butenyl 4-diphosphate reductase (dmpp) | 1-hydroxy-2-methyl-2-(E)-butenyl 4-diphosphate + proton + Nicotinamide adenine dinucleotide - reduced => Dimethylallyl diphosphate + Water + Nicotinamide adenine dinucleotide | cytosol | 1.17.1.2 | ERR2221392.contigs.RAST.CDS.1607 | -
DMPPS2r: 4-hydroxy-3-methylbut-2-enyl diphosphate reductase (NADP), reversible | 1-hydroxy-2-methyl-2-(E)-butenyl 4-diphosphate + proton + Nicotinamide adenine dinucleotide phosphate - reduced <=> Dimethylallyl diphosphate + Water + Nicotinamide adenine dinucleotide phosphate | cytosol | 1.17.1.2 | ERR2221392.contigs.RAST.CDS.1607 | -
IPDPS: 1-hydroxy-2-methyl-2-(E)-butenyl 4-diphosphate reductase (ipdp) | 1-hydroxy-2-methyl-2-(E)-butenyl 4-diphosphate + proton + Nicotinamide adenine dinucleotide - reduced => Water + Isopentenyl diphosphate + Nicotinamide adenine dinucleotide | cytosol | 1.17.1.2 | ERR2221392.contigs.RAST.CDS.1607 | -
HETT: all-trans-Heptaprenyltransferase | all-trans-Heptaprenyl diphosphate + Isopentenyl diphosphate => all-trans-Octaprenyl diphosphate + Diphosphate | cytosol | 2.5.1.90 | - | -
HEXTT: trans-hexaprenyltranstransferase | all-trans-Hexaprenyl diphosphate + Isopentenyl diphosphate => all-trans-Heptaprenyl diphosphate + Diphosphate | cytosol | 2.5.1.30 | - | -
IPFPHS: Hexaprenyl-pyrophosphate-synthase | Farnesyl diphosphate + 3 Isopentenyl diphosphate => all-trans-Hexaprenyl diphosphate + 3 Diphosphate | cytosol | 2.5.1.83 | - | -
IPDPS2: isopentenyl-diphosphateNAD(P)+ oxidoreductase | 1-hydroxy-2-methyl-2-(E)-butenyl 4-diphosphate + proton + Nicotinamide adenine dinucleotide phosphate - reduced => Water + Isopentenyl diphosphate + Nicotinamide adenine dinucleotide phosphate | cytosol | 1.17.1.2 | ERR2221392.contigs.RAST.CDS.1607 | -